Pathway: Biosynthesis of cofactors - Candidatus Schneideria nysicola
KEGG pathway sny01240
Organism: Candidatus Schneideria nysicola (Prokaryotes > Bacteria > Enterobacteria > Schneideria)
The steps and any description are KEGG's general ones. This genome's genes are matched to them by orthology.
Class: Pathway map

Pyrimidine ribonucleotide biosynthesis, UMP => UDP/UTP,CDP/CTP (module M00052, complete in this genome):
1) UMP <=> UDP. ATP + UMP <=> ADP + UDP (R00158, EC 2.7.4.22). Catalysed by uridylate kinase: pyrH (KEC38_01650).
2) UDP <=> UTP. ATP + UDP <=> ADP + UTP (R00156, EC 2.7.4.6). Catalysed by nucleoside-diphosphate kinase: ndk (KEC38_02660).
3) UTP => CTP. ATP + UTP + Ammonia <=> ADP + Orthophosphate + CTP (R00571, EC 6.3.4.2). Catalysed by CTP synthase: KEC38_01570. Alternatively: ATP + UTP + L-Glutamine + H2O <=> ADP + Orthophosphate + CTP + L-Glutamate (R00573, EC 6.3.4.2). Catalysed by CTP synthase: KEC38_01570.
4) CTP <=> CDP. ATP + CDP <=> ADP + CTP (R00570, EC 2.7.4.6). Catalysed by nucleoside-diphosphate kinase: ndk.

NAD biosynthesis, aspartate => quinolinate => NAD (module M00115, complete in this genome):
1) L-Aspartate => Iminoaspartate. L-Aspartate + Oxygen <=> Iminoaspartate + Hydrogen peroxide (R00481, EC 1.4.3.16). Catalysed by L-aspartate oxidase: nadB (KEC38_02000).
2) Iminoaspartate => Quinolinate. Quinolinate + 2 H2O + Orthophosphate <=> Iminoaspartate + Glycerone phosphate (R04292, EC 2.5.1.72). Catalysed by quinolinate synthase: nadA (KEC38_02860).
3) Quinolinate => Nicotinate D-ribonucleotide. Nicotinate D-ribonucleotide + Diphosphate + CO2 <=> Quinolinate + 5-Phospho-alpha-D-ribose 1-diphosphate (R03348, EC 2.4.2.19). Catalysed by nicotinate-nucleotide pyrophosphorylase (carboxylating): nadC (KEC38_00635).
4) Nicotinate D-ribonucleotide => Deamino-NAD+. ATP + Nicotinate D-ribonucleotide <=> Diphosphate + Deamino-NAD+ (R03005, EC 2.7.7.18). Catalysed by nicotinate-nucleotide adenylyltransferase: nadD (KEC38_01960).
5) Deamino-NAD+ => NAD+. ATP + Deamino-NAD+ + Ammonia <=> AMP + Diphosphate + NAD+ (R00189, EC 6.3.1.5). Catalysed by NAD+ synthase: nadE (KEC38_00940).

Adenine ribonucleotide biosynthesis, IMP => ADP,ATP (module M00049, complete in this genome):
1) IMP => N6-(1,2-Dicarboxyethyl)-AMP. GTP + IMP + L-Aspartate <=> GDP + Orthophosphate + N6-(1,2-Dicarboxyethyl)-AMP (R01135, EC 6.3.4.4). Catalysed by adenylosuccinate synthase: KEC38_00770.
2) N6-(1,2-Dicarboxyethyl)-AMP => AMP. N6-(1,2-Dicarboxyethyl)-AMP <=> Fumarate + AMP (R01083, EC 4.3.2.2). Catalysed by adenylosuccinate lyase: purB (KEC38_01020).
3) AMP => ADP. ATP + AMP <=> 2 ADP (R00127, EC 2.7.4.3). Catalysed by adenylate kinase: adk (KEC38_01485).
4) ADP => ATP. ATP + NDP <=> ADP + Nucleoside triphosphate (R00331, EC 2.7.4.6). Catalysed by nucleoside-diphosphate kinase: ndk.

Lipoic acid biosynthesis, plants and bacteria, octanoyl-ACP => dihydrolipoyl-E2/H (module M00881, complete in this genome):
1) Octanoyl-[acp] => [Lipoyl-carrier protein E2]-N6-octanoyl-L-lysine. Octanoyl-[acp] + Lipoyl-carrier protein E2 <=> [Lipoyl-carrier protein E2]-N6-octanoyl-L-lysine + Acyl-carrier protein (R12427, EC 2.3.1.181). Catalysed by lipoyl(octanoyl) transferase: lipB (KEC38_02670).
2) [Lipoyl-carrier protein E2]-N6-octanoyl-L-lysine => Enzyme N6-(dihydrolipoyl)lysine. [Lipoyl-carrier protein E2]-N6-octanoyl-L-lysine + [Fe-S] cluster scaffold protein carrying a [4Fe-4S]2+ cluster + 2 S-Adenosyl-L-methionine + 2 Reduced [2Fe-2S] ferredoxin + 8 H+ <=> Enzyme N6-(dihydrolipoyl)lysine + [Fe-S] cluster scaffold protein + 2 Hydrogen sulfide + 4 Fe2+ + 2 L-Methionine + 2 5'-Deoxyadenosine + 2 Oxidized [2Fe-2S] ferredoxin (R12423, EC 2.8.1.8). Catalysed by lipoyl synthase: lipA (KEC38_02675).
3) From the substrate of step 1: Octanoyl-[acp] => [Glycine cleavage system H]-N6-octanoyl-L-lysine. Octanoyl-[acp] + Glycine cleavage system H <=> [Glycine cleavage system H]-N6-octanoyl-L-lysine + Acyl-carrier protein (R12428, EC 2.3.1.181). Catalysed by lipoyl(octanoyl) transferase: lipB.
4) [Glycine cleavage system H]-N6-octanoyl-L-lysine => Dihydrolipoylprotein. [Glycine cleavage system H]-N6-octanoyl-L-lysine + [Fe-S] cluster scaffold protein carrying a [4Fe-4S]2+ cluster + 2 S-Adenosyl-L-methionine + 2 Reduced [2Fe-2S] ferredoxin + 8 H+ <=> Dihydrolipoylprotein + [Fe-S] cluster scaffold protein + 2 Hydrogen sulfide + 4 Fe2+ + 2 L-Methionine + 2 5'-Deoxyadenosine + 2 Oxidized [2Fe-2S] ferredoxin (R12424, EC 2.8.1.8). Catalysed by lipoyl synthase: lipA.

Pimeloyl-ACP biosynthesis, BioC-BioH pathway, malonyl-ACP => pimeloyl-ACP (module M00572, partly present):
1) Malonyl-[acyl-carrier protein] => Malonyl-[acp] methyl ester. Reaction R09543. No gene is listed for this step.
2) Malonyl-[acp] methyl ester => 3-Ketoglutaryl-[acp] methyl ester. Malonyl-[acp] methyl ester + Malonyl-[acyl-carrier protein] <=> 3-Ketoglutaryl-[acp] methyl ester + CO2 + Acyl-carrier protein (R10115, EC 2.3.1.41). Catalysed by 3-oxoacyl-[acyl-carrier-protein] synthase I: fabB (KEC38_02685).
3) 3-Ketoglutaryl-[acp] methyl ester => 3-Hydroxyglutaryl-[acp] methyl ester. 3-Ketoglutaryl-[acp] methyl ester + NADPH + H+ <=> 3-Hydroxyglutaryl-[acp] methyl ester + NADP+ (R10116, EC 1.1.1.100). Catalysed by 3-oxoacyl-[acyl-carrier protein] reductase: fabG (KEC38_00925).
4) 3-Hydroxyglutaryl-[acp] methyl ester => Enoylglutaryl-[acp] methyl ester. 3-Hydroxyglutaryl-[acp] methyl ester <=> Enoylglutaryl-[acp] methyl ester + H2O (R10117, EC 4.2.1.59). Catalysed by 3-hydroxyacyl-[acyl-carrier-protein] dehydratase: fabZ (KEC38_02725).
5) Enoylglutaryl-[acp] methyl ester => Glutaryl-[acp] methyl ester. Enoylglutaryl-[acp] methyl ester + NADPH + H+ <=> Glutaryl-[acp] methyl ester + NADP+ (R10118, EC 1.3.1.10). Catalysed by enoyl-[acyl-carrier protein] reductase I: KEC38_02540.
6) Glutaryl-[acp] methyl ester => 3-Ketopimeloyl-[acp] methyl ester. Glutaryl-[acp] methyl ester + Malonyl-[acyl-carrier protein] <=> 3-Ketopimeloyl-[acp] methyl ester + CO2 + Acyl-carrier protein (R10119, EC 2.3.1.41). Catalysed by 3-oxoacyl-[acyl-carrier-protein] synthase I: fabB.
7) 3-Ketopimeloyl-[acp] methyl ester => 3-Hydroxypimeloyl-[acp] methyl ester. 3-Ketopimeloyl-[acp] methyl ester + NADPH + H+ <=> 3-Hydroxypimeloyl-[acp] methyl ester + NADP+ (R10120, EC 1.1.1.100). Catalysed by 3-oxoacyl-[acyl-carrier protein] reductase: fabG.
8) 3-Hydroxypimeloyl-[acp] methyl ester => Enoylpimeloyl-[acp] methyl ester. 3-Hydroxypimeloyl-[acp] methyl ester <=> Enoylpimeloyl-[acp] methyl ester + H2O (R10121, EC 4.2.1.59). Catalysed by 3-hydroxyacyl-[acyl-carrier-protein] dehydratase: fabZ.
9) Enoylpimeloyl-[acp] methyl ester => Pimeloyl-[acyl-carrier protein] methyl ester. Enoylpimeloyl-[acp] methyl ester + NADPH + H+ <=> Pimeloyl-[acyl-carrier protein] methyl ester + NADP+ (R10122, EC 1.3.1.10). Catalysed by enoyl-[acyl-carrier protein] reductase I: KEC38_02540.
10) Pimeloyl-[acyl-carrier protein] methyl ester => Pimeloyl-[acyl-carrier protein]. Pimeloyl-[acyl-carrier protein] methyl ester + H2O <=> Pimeloyl-[acyl-carrier protein] + Methanol (R09725, EC 3.1.1.85). Catalysed by pimeloyl-[acyl-carrier protein] methyl ester esterase: bioH (KEC38_02375).

Riboflavin biosynthesis, plants and bacteria, GTP => riboflavin/FMN/FAD (module M00125, partly present):
1) GTP => 2,5-Diamino-6-(5-phospho-D-ribosylamino)pyrimidin-4(3H)-one. GTP + 4 H2O <=> Formate + 2,5-Diamino-6-(5-phospho-D-ribosylamino)pyrimidin-4(3H)-one + 2 Orthophosphate (R00425, EC 3.5.4.25). Catalysed by GTP cyclohydrolase II: ribA (KEC38_01555).
2) 2,5-Diamino-6-(5-phospho-D-ribosylamino)pyrimidin-4(3H)-one => 5-Amino-6-(5'-phosphoribosylamino)uracil. 2,5-Diamino-6-(5-phospho-D-ribosylamino)pyrimidin-4(3H)-one + H2O <=> 5-Amino-6-(5'-phosphoribosylamino)uracil + Ammonia (R03459, EC 3.5.4.26). Catalysed by diaminohydroxyphosphoribosylaminopyrimidine deaminase / 5-amino-6-(5-phosphoribosylamino)uracil reductase: ribD (KEC38_01185).
3) 5-Amino-6-(5'-phosphoribosylamino)uracil => 5-Amino-6-(5'-phospho-D-ribitylamino)uracil. 5-Amino-6-(5'-phospho-D-ribitylamino)uracil + NADP+ <=> 5-Amino-6-(5'-phosphoribosylamino)uracil + NADPH + H+ (R03458, EC 1.1.1.193). Catalysed by diaminohydroxyphosphoribosylaminopyrimidine deaminase / 5-amino-6-(5-phosphoribosylamino)uracil reductase: ribD.
4) 5-Amino-6-(5'-phospho-D-ribitylamino)uracil => 5-Amino-6-(1-D-ribitylamino)uracil. Reaction R07280. No gene is listed for this step.
5) New starting compound: D-Ribulose 5-phosphate => L-3,4-Dihydroxybutan-2-one 4-phosphate. D-Ribulose 5-phosphate <=> L-3,4-Dihydroxybutan-2-one 4-phosphate + Formate (R07281, EC 4.1.99.12). Catalysed by 3,4-dihydroxy 2-butanone 4-phosphate synthase: ribB (KEC38_01700).
6) 5-Amino-6-(1-D-ribitylamino)uracil + L-3,4-Dihydroxybutan-2-one 4-phosphate => 6,7-Dimethyl-8-(D-ribityl)lumazine. 5-Amino-6-(1-D-ribitylamino)uracil + L-3,4-Dihydroxybutan-2-one 4-phosphate <=> 6,7-Dimethyl-8-(D-ribityl)lumazine + 2 H2O + Orthophosphate (R04457, EC 2.5.1.78). Catalysed by 6,7-dimethyl-8-ribityllumazine synthase: ribE (KEC38_01180).
7) 6,7-Dimethyl-8-(D-ribityl)lumazine => Riboflavin. 2 6,7-Dimethyl-8-(D-ribityl)lumazine <=> Riboflavin + 5-Amino-6-(1-D-ribitylamino)uracil (R00066, EC 2.5.1.9). Catalysed by riboflavin synthase: KEC38_00375.
8) Riboflavin => FMN. ATP + Riboflavin <=> ADP + FMN (R00549, EC 2.7.1.26). Catalysed by riboflavin kinase / FMN adenylyltransferase: ribF (KEC38_00035).
9) FMN => FAD. ATP + FMN <=> Diphosphate + FAD (R00161, EC 2.7.7.2). Catalysed by riboflavin kinase / FMN adenylyltransferase: ribF.

Pyridoxal phosphate biosynthesis, erythrose-4P => pyridoxal-P (module M00124, partly present):
1) D-Erythrose 4-phosphate <=> 4-Phospho-D-erythronate. Reaction R01825. No gene is listed for this step.
2) 4-Phospho-D-erythronate <=> 2-Oxo-3-hydroxy-4-phosphobutanoate. 4-Phospho-D-erythronate + NAD+ <=> 2-Oxo-3-hydroxy-4-phosphobutanoate + NADH + H+ (R04210, EC 1.1.1.290). Catalysed by erythronate-4-phosphate dehydrogenase: KEC38_00390.
3) 2-Oxo-3-hydroxy-4-phosphobutanoate <=> O-Phospho-4-hydroxy-L-threonine. O-Phospho-4-hydroxy-L-threonine + 2-Oxoglutarate <=> 2-Oxo-3-hydroxy-4-phosphobutanoate + L-Glutamate (R05085, EC 2.6.1.52). Catalysed by phosphoserine aminotransferase: serC (KEC38_02120).
4) O-Phospho-4-hydroxy-L-threonine => 2-Amino-3-oxo-4-phosphonooxybutyrate. O-Phospho-4-hydroxy-L-threonine + NAD+ <=> 2-Amino-3-oxo-4-phosphonooxybutyrate + NADH + H+ (R05681, EC 1.1.1.262). Catalysed by 4-hydroxythreonine-4-phosphate dehydrogenase: pdxA (KEC38_00120).
5) 2-Amino-3-oxo-4-phosphonooxybutyrate => 3-Amino-2-oxopropyl phosphate. 2-Amino-3-oxo-4-phosphonooxybutyrate <=> 3-Amino-2-oxopropyl phosphate + CO2 (R07406, EC 1.1.1.262). Catalysed by 4-hydroxythreonine-4-phosphate dehydrogenase: pdxA.
6) 3-Amino-2-oxopropyl phosphate => Pyridoxine phosphate. 3-Amino-2-oxopropyl phosphate + 1-Deoxy-D-xylulose 5-phosphate <=> Pyridoxine phosphate + Orthophosphate + 2 H2O (R05838, EC 2.6.99.2). Catalysed by pyridoxine 5-phosphate synthase: pdxJ (KEC38_00310).
7) Pyridoxine phosphate => Pyridoxal phosphate. Pyridoxine phosphate + Oxygen <=> Hydrogen peroxide + Pyridoxal phosphate (R00278, EC 1.4.3.5). Catalysed by pyridoxamine 5'-phosphate oxidase: pdxH (KEC38_00055).

C1-unit interconversion, prokaryotes (module M00140, partly present):
1) Tetrahydrofolate => 5,10-Methylenetetrahydrofolate. 5,10-Methylenetetrahydrofolate + Glycine + H2O <=> Tetrahydrofolate + L-Serine (R00945, EC 2.1.2.1). Catalysed by glycine hydroxymethyltransferase: KEC38_01240.
2) 5,10-Methylenetetrahydrofolate <=> 5,10-Methenyltetrahydrofolate. 5,10-Methylenetetrahydrofolate + NADP+ <=> 5,10-Methenyltetrahydrofolate + NADPH (R01220, EC 1.5.1.5). Catalysed by methylenetetrahydrofolate dehydrogenase (NADP+) / methenyltetrahydrofolate cyclohydrolase: folD (KEC38_01295).
3) 5,10-Methenyltetrahydrofolate <=> 10-Formyltetrahydrofolate. 5,10-Methenyltetrahydrofolate + H2O <=> 10-Formyltetrahydrofolate + H+ (R01655, EC 3.5.4.9). Catalysed by methylenetetrahydrofolate dehydrogenase (NADP+) / methenyltetrahydrofolate cyclohydrolase: folD.
4) 10-Formyltetrahydrofolate => Tetrahydrofolate. Reaction R00943. No gene is listed for this step.

Coenzyme A biosynthesis, pantothenate => CoA (module M00120, partly present):
1) Pantothenate => D-4'-Phosphopantothenate. ATP + Pantothenate <=> ADP + D-4'-Phosphopantothenate (R03018, EC 2.7.1.33). Catalysed by type I pantothenate kinase: coaA (KEC38_00630).
2) D-4'-Phosphopantothenate => (R)-4'-Phosphopantothenoyl-L-cysteine. Reaction R04230 or R04231. No gene is listed for this step.
3) (R)-4'-Phosphopantothenoyl-L-cysteine => Pantetheine 4'-phosphate. Reaction R03269. No gene is listed for this step.
4) Pantetheine 4'-phosphate => Dephospho-CoA. ATP + Pantetheine 4'-phosphate <=> Diphosphate + Dephospho-CoA (R03035, EC 2.7.7.3). Catalysed by pantetheine-phosphate adenylyltransferase: coaD (KEC38_02115).
5) Dephospho-CoA => CoA. ATP + Dephospho-CoA <=> ADP + CoA (R00130, EC 2.7.1.24). Catalysed by dephospho-CoA kinase: coaE (KEC38_00730).

Further reactions:
* L-Glutamate => L-Glutamyl-tRNA(Glu). tRNA(Glu) + L-Glutamate + ATP <=> L-Glutamyl-tRNA(Glu) + Diphosphate + AMP (R05578, EC 6.1.1.17). Catalysed by glutamyl-tRNA synthetase: gltX (KEC38_00985).
* 4-Hydroxy-3-polyprenylbenzoate => 2-Polyprenylphenol. 2-Polyprenylphenol + CO2 <=> 4-Hydroxy-3-polyprenylbenzoate (R04985, EC 4.1.1.98). Catalysed by flavin prenyltransferase: KEC38_00415.
* 7,8-Dihydroneopterin => 6-(Hydroxymethyl)-7,8-dihydropterin. 7,8-Dihydroneopterin <=> Glycolaldehyde + 6-(Hydroxymethyl)-7,8-dihydropterin (R03504, EC 4.1.2.25). Catalysed by 7,8-dihydroneopterin aldolase/epimerase/oxygenase: KEC38_00615.
* 6-(Hydroxymethyl)-7,8-dihydropterin => Dihydropteroate. 6-(Hydroxymethyl)-7,8-dihydropterin + 4-Aminobenzoate <=> Dihydropteroate + H2O (R03066, EC 2.5.1.15). Catalysed by dihydropteroate synthase: folP (KEC38_02310).
* 6-Hydroxymethyl-7,8-dihydropterin diphosphate => Dihydropteroate. 6-Hydroxymethyl-7,8-dihydropterin diphosphate + 4-Aminobenzoate <=> Diphosphate + Dihydropteroate (R03067, EC 2.5.1.15). Catalysed by dihydropteroate synthase: folP.
* Dihydropteroate => Dihydrofolate. ATP + Dihydropteroate + L-Glutamate <=> ADP + Orthophosphate + Dihydrofolate (R02237, EC 6.3.2.12, 6.3.2.17). Catalysed by dihydrofolate synthase / folylpolyglutamate synthase: folC (KEC38_00405).
* Dihydrofolate <=> Tetrahydrofolate. Tetrahydrofolate + NAD+ <=> Dihydrofolate + NADH + H+ (R00936, EC 1.5.1.3). Catalysed by dihydrofolate reductase: folA (KEC38_00265).
* Dihydrofolate <=> Tetrahydrofolate. Tetrahydrofolate + NADP+ <=> Dihydrofolate + NADPH + H+ (R00939, EC 1.5.1.3). Catalysed by dihydrofolate reductase: folA.
* 3-Methyl-2-oxobutanoic acid => 2-Dehydropantoate. 5,10-Methylenetetrahydrofolate + 3-Methyl-2-oxobutanoic acid + H2O <=> Tetrahydrofolate + 2-Dehydropantoate (R01226, EC 2.1.2.11). Catalysed by 3-methyl-2-oxobutanoate hydroxymethyltransferase: panB (KEC38_00885).
* (R)-Pantoate + beta-Alanine => Pantothenate. ATP + (R)-Pantoate + beta-Alanine <=> AMP + Diphosphate + Pantothenate (R02473, EC 6.3.2.1). Catalysed by pantoate--beta-alanine ligase: panC (KEC38_00890).
* Heme => Heme O. Heme + H2O + trans,trans-Farnesyl diphosphate <=> Heme O + Diphosphate (R07411, EC 2.5.1.141). Catalysed by heme o synthase: cyoE (KEC38_02345).
* GTP => 7,8-Dihydroneopterin 3'-triphosphate. GTP + H2O <=> 7,8-Dihydroneopterin 3'-triphosphate + Formate (R00424, EC 3.5.4.16). Catalysed by GTP cyclohydrolase IA: folE (KEC38_00255).
* NAD+ => NADP+. ATP + NAD+ <=> ADP + NADP+ (R00104, EC 2.7.1.23). Catalysed by NAD+ kinase: nadK (KEC38_00855).
* Dihydrofolate <=> Folate. Dihydrofolate + NAD+ <=> Folate + NADH + H+ (R02235, EC 1.5.1.3). Catalysed by dihydrofolate reductase: folA.
* Folate => Tetrahydrofolate. Tetrahydrofolate + 2 NAD+ <=> Folate + 2 NADH + 2 H+ (R00937, EC 1.5.1.3). Catalysed by dihydrofolate reductase: folA.
* Tetrahydrofolate <=> THF-L-glutamate. ATP + Tetrahydrofolate + L-Glutamate <=> ADP + Orthophosphate + THF-L-glutamate (R00942, EC 6.3.2.17). Catalysed by dihydrofolate synthase / folylpolyglutamate synthase: folC.
* Folate => Tetrahydrofolate. Tetrahydrofolate + 2 NADP+ <=> Folate + 2 NADPH + 2 H+ (R00940, EC 1.5.1.3). Catalysed by dihydrofolate reductase: folA.
* Dihydrofolate <=> Folate. Dihydrofolate + NADP+ <=> Folate + NADPH + H+ (R02236, EC 1.5.1.3). Catalysed by dihydrofolate reductase: folA.
* Enzyme N6-(dihydrolipoyl)lysine <=> Enzyme N6-(lipoyl)lysine. Enzyme N6-(dihydrolipoyl)lysine + NAD+ <=> Enzyme N6-(lipoyl)lysine + NADH + H+ (R07618, EC 1.8.1.4). Catalysed by dihydrolipoyl dehydrogenase: lpdA (KEC38_01740).
* L-Methionine => S-Adenosyl-L-methionine. Orthophosphate + Diphosphate + S-Adenosyl-L-methionine <=> ATP + L-Methionine + H2O (R00177, EC 2.5.1.6). Catalysed by S-adenosylmethionine synthetase: metK (KEC38_00380).
* L-Cysteine => [Enzyme]-S-sulfanylcysteine. [Enzyme]-cysteine + L-Cysteine <=> [Enzyme]-S-sulfanylcysteine + L-Alanine (R07460, EC 2.8.1.7). Catalysed by cysteine desulfurase: KEC38_02190.
* 7,8-Dihydrobiopterin => Tetrahydrobiopterin. Tetrahydrobiopterin + NADP+ <=> 7,8-Dihydrobiopterin + NADPH + H+ (R11765, EC 1.5.1.3). Catalysed by dihydrofolate reductase: folA.
* THF-polyglutamate <=> THF-polyglutamate. ATP + THF-polyglutamate(n) + L-Glutamate <=> ADP + Orthophosphate + THF-polyglutamate(n+1) (R04241, EC 6.3.2.17). Catalysed by dihydrofolate synthase / folylpolyglutamate synthase: folC.

Other genes on the map:
* folK (KEC38_00880): 2-amino-4-hydroxy-6-hydroxymethyldihydropteridine diphosphokinase [K00950; EC 2.7.6.3]

Modules complete in this genome:
* Adenine ribonucleotide biosynthesis, IMP => ADP,ATP (M00049)
* Pyrimidine ribonucleotide biosynthesis, UMP => UDP/UTP,CDP/CTP (M00052)
* NAD biosynthesis, aspartate => quinolinate => NAD (M00115)
* Lipoic acid biosynthesis, plants and bacteria, octanoyl-ACP => dihydrolipoyl-E2/H (M00881)
